AGORA2 Myroides odoratimimus CCUG 10230: Citric acid cycle
Organism: Myroides odoratimimus CCUG 10230
22 reactions and 17 genes.
Reactions are grouped by the subsystem they have in other AGORA2 strains.

reaction | equation | compartment | EC | gene rule | PMID
succinate dehyrdogenase | Flavin adenine dinucleotide reduced + Ubiquinone-8 <-> Flavin adenine dinucleotide oxidized + Ubiquinol-8 | cytoplasm | 1.3.99.1 | (HMPREF9712_RS14340 or HMPREF9712_RS12315) and (HMPREF9712_RS12320 or HMPREF9712_RS14335) | -
3-Carboxy-1-hydroxypropyl-ThPP:lipoamide | 3-Carboxy-1-hydroxypropyl-ThPP + lipoamide <-> S-Succinyldihydrolipoamide + Thiamine diphosphate | cytoplasm | 1.2.4.2 | HMPREF9712_RS02890 | -
2-oxoglutarate dehydrogenase | 2-Oxoglutarate + proton + Thiamine diphosphate -> 3-Carboxy-1-hydroxypropyl-ThPP + Carbon dioxide | cytoplasm | 1.2.4.2 | HMPREF9712_RS02890 | -
Aconitase | Citrate <-> Isocitrate | cytoplasm | 4.2.1.3 | - | -
aconitase (half-reaction B, Isocitrate hydro-lyase) | cis-Aconitate + Water <-> Isocitrate | cytoplasm | 4.2.1.3 | HMPREF9712_RS05965 or (unknown gene and (HMPREF9712_RS05975 or HMPREF9712_RS08525)) | -
Isocitrate Dehydrogenase (NADP) | Isocitrate + Nicotinamide adenine dinucleotide phosphate -> 2-Oxoglutarate + Carbon dioxide + Nicotinamide adenine dinucleotide phosphate - reduced | cytoplasm | 1.1.1.42 | - | -
aconitase (half-reaction A, Citrate hydro-lyase) | Citrate <-> cis-Aconitate + Water | cytoplasm | 4.2.1.3 | HMPREF9712_RS05965 or ((HMPREF9712_RS05975 or HMPREF9712_RS08525) and unknown gene) | -
citrate synthase | Acetyl-CoA + Water + Oxaloacetate -> Citrate + Coenzyme A + proton | cytoplasm | 2.3.3.1, 2.3.3.16, 2.3.3.3 | - | -
Oxaloacetate synthase, reversible | Citrate + Coenzyme A + proton <-> Acetyl-CoA + Water + Oxaloacetate | cytoplasm | 2.3.3.1, 2.3.3.3, 4.1.3.7 | HMPREF9712_RS16350 | -
Malate Dehydrogenase | L-malate + Nicotinamide adenine dinucleotide <-> proton + Nicotinamide adenine dinucleotide - reduced + Oxaloacetate | cytoplasm | 1.1.1.299, 1.1.1.37 | HMPREF9712_RS07245 | -
phosphoenolpyruvate carboxykinase | ATP + Oxaloacetate <-> ADP + Carbon dioxide + Phosphoenolpyruvate | cytoplasm | 4.1.1.49 | HMPREF9712_RS15160 | -
fumarate reductase | Fumarate + Menaquinol 8 -> Menaquinone 8 + Succinate | cytoplasm | 1.3.99.1 | HMPREF9712_RS12320 or HMPREF9712_RS14335 or ((HMPREF9712_RS12320 or HMPREF9712_RS14335) and (HMPREF9712_RS14340 or HMPREF9712_RS12315)) | -
Malate dehydrogenase (menaquinone 8 as acceptor) | L-malate + Menaquinone 8 -> Menaquinol 8 + Oxaloacetate | cytoplasm | 1.1.5.4 | HMPREF9712_RS08205 | -
succinate dehydrogenase | Flavin adenine dinucleotide oxidized + Succinate <-> Flavin adenine dinucleotide reduced + Fumarate | cytoplasm | 1.3.5.2 | (HMPREF9712_RS14335 or HMPREF9712_RS12320) and (HMPREF9712_RS12315 or HMPREF9712_RS14340) and unknown gene | -
fumarate reductase | 2-Demethylmenaquinol 8 + Fumarate -> 2-Demethylmenaquinone 8 + Succinate | cytoplasm | 1.3.99.1 | HMPREF9712_RS14335 or HMPREF9712_RS12320 or ((HMPREF9712_RS12320 or HMPREF9712_RS14335) and (HMPREF9712_RS12315 or HMPREF9712_RS14340)) | -
succinate dehydrogenase (irreversible) | Ubiquinone-8 + Succinate -> Fumarate + Ubiquinol-8 | cytoplasm | 1.3.5.2 | HMPREF9712_RS12320 or HMPREF9712_RS14335 or ((HMPREF9712_RS14340 or HMPREF9712_RS12315) and (HMPREF9712_RS14335 or HMPREF9712_RS12320)) | -
fumarate reductase | Fumarate + Ubiquinol-8 -> Ubiquinone-8 + Succinate | cytoplasm | 1.3.99.1 | - | -
succinyl-CoA synthetase (ADP-forming) | ATP + Coenzyme A + Succinate <-> ADP + hydrogenphosphate + Succinyl-CoA | cytoplasm | 6.2.1.5 | HMPREF9712_RS08955 and HMPREF9712_RS07830 | -
succinyl-CoA:enzyme N6-(dihydrolipoyl)lysine S-succinyltransferase, irreversible | dihydrolipoamide + Succinyl-CoA -> S-Succinyldihydrolipoamide + Coenzyme A | cytoplasm | - | HMPREF9712_RS02895 | -
Fumarase | Fumarate + Water <-> L-malate | cytoplasm | 4.2.1.2 | HMPREF9712_RS14565 or HMPREF9712_RS13635 | -
(S)-Malate:FAD oxidoreductase, irreversible | Flavin adenine dinucleotide oxidized + L-malate -> Flavin adenine dinucleotide reduced + Oxaloacetate | cytoplasm | - | HMPREF9712_RS08205 | -
Malate dehydrogenase (ubiquinone 8 as acceptor) | L-malate + Ubiquinone-8 -> Oxaloacetate + Ubiquinol-8 | cytoplasm | 1.1.5.4 | HMPREF9712_RS08205 | -

Genes: HMPREF9712_RS02890, HMPREF9712_RS05965, HMPREF9712_RS05975, HMPREF9712_RS08525, HMPREF9712_RS12320, HMPREF9712_RS14335, HMPREF9712_RS14340, HMPREF9712_RS12315, HMPREF9712_RS14565, HMPREF9712_RS13635, HMPREF9712_RS08205, HMPREF9712_RS07245, HMPREF9712_RS16350, HMPREF9712_RS15160, HMPREF9712_RS08955, HMPREF9712_RS07830, HMPREF9712_RS02895